Cardiolipin Biosynthesis CL(20:5(5Z,8Z,11Z,14Z,17Z)/22:6(4Z,7Z,10Z,13Z,16Z,19Z)/20:5(5Z,8Z,11Z,14Z,17Z)/20:5(5Z,8Z,11Z,14Z,17Z)) (SMP0344213)

Organism: Mus musculus
Category: Metabolite Pathway / Metabolic

Summary:
Cardiolipin (CL) is an important component of the inner mitochondrial membrane where it constitutes about 20% of the total lipid composition. It is essential for the optimal function of numerous enzymes that are involved in mitochondrial energy metabolism (Wikipedia). Cardiolipin biosynthesis occurs mainly in the mitochondria, but there also exists an alternative synthesis route for CDP-diacylglycerol that takes place in the endoplasmic reticulum. This second route may supplement this pathway. All membrane-localized enzymes are coloured dark green in the image. First, dihydroxyacetone phosphate (or glycerone phosphate) from glycolysis is used by the cytosolic enzyme glycerol-3-phosphate dehydrogenase [NAD(+)] to synthesize sn-glycerol 3-phosphate. Second, the mitochondrial outer membrane enzyme glycerol-3-phosphate acyltransferase esterifies an acyl-group to the sn-1 position of sn-glycerol 3-phosphate to form 1-acyl-sn-glycerol 3-phosphate (lysophosphatidic acid or LPA). Third, the enzyme 1-acyl-sn-glycerol-3-phosphate acyltransferase converts LPA into phosphatidic acid (PA or 1,2-diacyl-sn-glycerol 3-phosphate) by esterifying an acyl-group to the sn-2 position of the glycerol backbone. PA is then transferred to the inner mitochondrial membrane to continue cardiolipin synthesis. Fourth, magnesium-dependent phosphatidate cytidylyltransferase catalyzes the conversion of PA into CDP-diacylglycerol. Fifth, CDP-diacylglycerol--glycerol-3-phosphate 3-phosphatidyltransferase synthesizes phosphatidylglycerophosphate (PGP). Sixth, phosphatidylglycerophosphatase and protein-tyrosine phosphatase dephosphorylates PGP to form phosphatidylglycerol (PG). Last, cardiolipin synthase catalyzes the synthesis of cardiolipin by transferring a phosphatidyl group from a second CDP-diacylglycerol to PG. It requires a divalent metal cation cofactor.

Proteins:
Glycerol-3-phosphate dehydrogenase [NAD(+)], cytoplasmic (Gpd1, P13707); Glycerol-3-phosphate dehydrogenase [NAD(+)], cytoplasmic (Gpd1, Q5DTS5); 1-Acyl-sn-glycerol-3-phosphate acyltransferase epsilon (Agpat5, Q9D1E8); 1-acyl-sn-glycerol-3-phosphate acyltransferase epsilon (Agpat5, Q8CGN6); Phosphatidate cytidylyltransferase 2 (Cds2, Q99L43); Phosphatidate cytidylyltransferase 2 (Cds2, Q6NSU1); CDP-diacylglycerol--glycerol-3-phosphate 3-phosphatidyltransferase, mitochondrial (Pgs1, Q8BHF7); CDP-diacylglycerol--glycerol-3-phosphate 3-phosphatidyltransferase, mitochondrial (Pgs1, Q8R4R7); Phosphatidylglycerophosphatase and protein-tyrosine phosphatase 1 (Ptpmt1, Q66GT5); Phosphatidylglycerophosphatase and protein-tyrosine phosphatase 1 (Ptpmt1, Q9D622); Glycerol-3-phosphate acyltransferase; Cardiolipin synthase

Genes in the diagram:
Gpam, Crls1

Metabolites:
CDP-DG(20:5(5Z,8Z,11Z,14Z,17Z)/20:5(5Z,8Z,11Z,14Z,17Z)); Coenzyme A; Cytidine monophosphate; Cytidine triphosphate; Dihydroxyacetone phosphate; Docosahexaenoyl-CoA; Eicosapentaenoyl-CoA; Glycerol 3-phosphate; Hydrogen Ion; LysoPA(20:5(5Z,8Z,11Z,14Z,17Z)/0:0); NAD; NADH; PA(20:5(5Z,8Z,11Z,14Z,17Z)/22:6(4Z,7Z,10Z,13Z,16Z,19Z)); PG(16:0/16:0); Phosphate; Pyrophosphate; Water

Reactions among these elements:
1. Dihydroxyacetone phosphate + NADH => Glycerol 3-phosphate + NAD; catalyst: Glycerol-3-phosphate dehydrogenase [NAD(+)], cytoplasmic (Gpd1)
2. Eicosapentaenoyl-CoA + Glycerol 3-phosphate => Coenzyme A + LysoPA(20:5(5Z,8Z,11Z,14Z,17Z)/0:0); catalyst: Glycerol-3-phosphate acyltransferase (Gpam)
3. LysoPA(20:5(5Z,8Z,11Z,14Z,17Z)/0:0) + Docosahexaenoyl-CoA => Coenzyme A + PA(20:5(5Z,8Z,11Z,14Z,17Z)/22:6(4Z,7Z,10Z,13Z,16Z,19Z)); catalyst: 1-Acyl-sn-glycerol-3-phosphate acyltransferase epsilon

References:
PMID 3027100, PMID 3755721, PMID 3015943, PMID 1721057, PMID 16682971, PMID 16141072